Purine catabolism in Escherichia coli KTE156
Subsystem of AGORA2 Escherichia coli KTE156, a genome-scale metabolic model of Escherichia coli KTE156, version 2.01. It holds 17 reactions and 24 genes.

reaction | equation | compartment | EC | gene rule | PMID
5AIZCDC: 5aizc decarboxylase | 5-amino-1-(5-phospho-D-ribosyl)imidazole-4-carboxylate + H+ → 5-amino-1-(5-phospho-D-ribosyl)imidazole + CO2 | cytosol | 4.1.1.21 | (A31A_RS16800 and A31A_RS16795) or A31A_RS16800 or A31A_RS16795 | -
5HISAH: 5-Hydroxyisourate amidohydrolase | 5-Hydroxyisourate + H2O ⇌ 5-Hydroxy-2-oxo-4-ureido-2,5-dihydro-1H-imidazole-5-carboxylate + H+ | cytosol | - | A31A_RS14225 or WP_000126534.1 | -
ADA: Adenosine Deaminase | Adenosine + H2O + H+ → Inosine + Ammonium | cytosol | 3.5.4.4 | A31A_RS11750 or WP_000567490.1 | -
PUNP5: Purine-Nucleoside Phosphorylase (Inosine) | Inosine + phosphate ⇌ Hypoxanthine + alpha-D-Ribose 1-phosphate | cytosol | 2.4.2.1, 2.4.2.15 | A31A_RS19230 or A31A_RS07710 or (WP_000224879.1 or WP_001572922.1) | -
PUNP6: Purine-Nucleoside Phosphorylase (Deoxyinosine) | Deoxyinosine + phosphate ⇌ 2-Deoxy-D-ribose 1-phosphate + Hypoxanthine | cytosol | 2.4.2.1, 2.4.2.4 | A31A_RS19230 or A31A_RS07710 or (WP_001572922.1 or WP_000224879.1) | -
PUNP2: Purine-Nucleoside Phosphorylase (Deoxyadenosine) | 2-deoxyadenosine + phosphate ⇌ 2-Deoxy-D-ribose 1-phosphate + Adenine | cytosol | 2.4.2.1 | A31A_RS19230 or A31A_RS07710 or (WP_001572922.1 or WP_000224879.1) | -
PUNP4: Purine-Nucleoside Phosphorylase (Deoxyguanosine) | Deoxyguanosine + phosphate ⇌ 2-Deoxy-D-ribose 1-phosphate + Guanine | cytosol | 2.4.2.1, 2.4.2.4 | A31A_RS19230 or A31A_RS07710 or (WP_001572922.1 or WP_000224879.1) | -
GUAD: Guanine Deaminase | Guanine + H2O + H+ → Ammonium + Xanthine | cytosol | 3.5.4.3 | (WP_001336279.1 or A31A_RS05435) or (WP_000567490.1 or A31A_RS11750) | -
XPPTr: Xanthine phosphoribosyltransferase, reversible | Diphosphate + Xanthosine 5-phosphate ⇌ 5-Phospho-alpha-D-ribose 1-diphosphate + Xanthine | cytosol | 2.4.2.22, 2.4.2.8 | A31A_RS18555 or A31A_RS17970 or WP_001291990.1 | -
r0502: Xanthine:NAD+ Oxidoreductase | H2O + NAD+ + Xanthine → H+ + NADH + Urate | cytosol | 1.17.1.4 | A31A_RS17920 or (A31A_RS05510 and A31A_RS05515 and A31A_RS05520) | -
PUNP3: Purine-Nucleoside Phosphorylase (Guanosine) | Guanosine + phosphate ⇌ Guanine + alpha-D-Ribose 1-phosphate | cytosol | 2.4.2.1, 2.4.2.15 | A31A_RS19230 or A31A_RS07710 or (WP_000224879.1 or WP_001572922.1) | -
PNSDOPRT: Purine nucleoside:orthophosphate ribosyltransferase | Nebularine + phosphate ⇌ Purine + alpha-D-Ribose 1-phosphate | cytosol | - | WP_000224879.1 or WP_001572922.1 | -
ADNUC: adenosine hydrolase | Adenosine + H2O → Adenine + D-ribose | cytosol | 3.2.2.8 | A31A_RS19010 or A31A_RS08910 | -
ALLTN: allantoinase | Allantoin + H2O → allantoate + H+ | cytosol | 3.5.2.5 | A31A_RS16850 | -
NTD11: 5-Nucleotidase (IMP) | H2O + IMP → Inosine + phosphate | cytosol | 3.1.3.5, 3.1.3.99 | A31A_RS17000 | -
URDGLYCD: ureidoglycolate dehydrogenase | NAD+ + (-)-Ureidoglycolate → H+ + NADH + Oxalureate | cytosol | 1.1.1.154 | A31A_RS16825 or A31A_RS16825 | -
URDGLYCR: (S)-urdglyc[c]:nad[c]P+ oxidoreductase | NADP+ + (-)-Ureidoglycolate ⇌ H+ + NADPH + Oxalureate | cytosol | 1.1.1.154 | A31A_RS16825 or A31A_RS16825 | -